A KEGG organism pathway
Organism: Synechococcus sp. WH 8103 (Prokaryotes > Bacteria > Cyanobacteriota > Synechococcus)
Derived from the reference map by orthology, which does not show that the pathway is active here.

Reactions:
  alpha-Aminopropiononitrile => Alanine. alpha-Aminopropiononitrile + 2 H2O <=> Alanine + Ammonia (R03542, EC 3.5.5.1). Catalysed by nitrilase: SynWH8103_01603.
  gamma-Amino-gamma-cyanobutanoate => Glutamate. gamma-Amino-gamma-cyanobutanoate + 2 H2O <=> Glutamate + Ammonia (R01887, EC 3.5.5.1). Catalysed by nitrilase: SynWH8103_01603.
  L-Asparagine => L-Aspartate. L-Asparagine + H2O <=> L-Aspartate + Ammonia (R00485, EC 3.5.1.1). Catalysed by L-asparaginase: ansB (SynWH8103_02658), SynWH8103_00946.
  3-Cyano-L-alanine => gamma-Glutamyl-beta-cyanoalanine. 3-Cyano-L-alanine + L-Glutamate <=> gamma-Glutamyl-beta-cyanoalanine + H2O (R03970, EC 2.3.2.2). Catalysed by gamma-glutamyltranspeptidase / glutathione hydrolase: ggt (SynWH8103_01562).
  3-Aminopropiononitrile => gamma-Glutamyl-beta-aminopropiononitrile. 3-Aminopropiononitrile + L-Glutamate <=> gamma-Glutamyl-beta-aminopropiononitrile + H2O (R03971, EC 2.3.2.2). Catalysed by gamma-glutamyltranspeptidase / glutathione hydrolase: ggt.
  Glycine <=> L-Serine. 5,10-Methylenetetrahydrofolate + Glycine + H2O <=> Tetrahydrofolate + L-Serine (R00945, EC 2.1.2.1). Catalysed by glycine hydroxymethyltransferase: SynWH8103_00283.

This pathway is Cyanoamino acid metabolism - Synechococcus sp. WH 8103.
KEGG pathway synw00460
Class: Metabolism > Metabolism of other amino acids
